Degradation of flavonoids - Brachyspira hyodysenteriae B204
KEGG pathway bhyb00946
Organism: Brachyspira hyodysenteriae B204 (Prokaryotes > Bacteria > Spirochaetota > Brachyspira)
Genes are placed on KEGG's reference pathway by orthology. The organism may not use every step.
Only part of this genome's gene assignments is listed here.
Class: Metabolism > Biosynthesis of other secondary metabolites

Flavonoids are polyphenolic compounds with the C6-C3-C6 skeleton structure. Natural flavonoids, including their O-glycoside and C-glycoside forms, are synthesized as plant secondary metabolites and thus ubiquitously found in foods of plant origin. Because of the potential health benefits of dietary flavonoids, there has been much interest in characterizing the involvement of gut microbiome and identifying key metabolites and their interactions. For example, equol metabolized from soy products is known to have estrogenic activity.

## Reactions
Luteolin <=> Eriodictyol (R13069). Catalysed by flavone/flavonol reductase: B204_002266.
Apigenin <=> Naringenin (R13066). Catalysed by flavone/flavonol reductase: B204_002266.
Quercetin <=> Taxifolin (R13067). Catalysed by flavone/flavonol reductase: B204_002266.
Kaempferol <=> Dihydrokaempferol (R13068). Catalysed by flavone/flavonol reductase: B204_002266.
